One subsystem of modelseed (mishakula-group/BioEMMA_article), a genome-scale metabolic model of an organism or community that the file does not name: 12 reactions and 8 genes.
The model file names no subsystems; reactions are grouped by the subsystem or pathway that their identifiers have in BiGG, VMH, KEGG or MetaCyc, so a group may be only a fragment of its pathway.

reaction | equation | compartment | EC | gene rule | PMID
1-Deoxy-D-xylulose-5-phosphate isomeroreductase | NADP + 2-C-methyl-D-erythritol4-phosphate <=> NADPH + H+ + 1-deoxy-D-xylulose5-phosphate | cytosol | 1.1.1.267 | BJKHBEAE_01663 | -
CTP: 2-C-Methyl-D-erythritol 4-phosphate cytidylyltransferase | CTP + 2-C-methyl-D-erythritol4-phosphate => PPi + 4--cytidine5-diphospho-2-C-methyl-D-erythritol | cytosol | 2.7.7.60 | BJKHBEAE_00799 | -
ATP:4-(Cytidine 5'-diphospho)-2-C-methyl-D-erythritol 2-phosphotransferase | ATP + 4--cytidine5-diphospho-2-C-methyl-D-erythritol => ADP + H+ + 2-phospho-4--cytidine5-diphospho-2-C-methyl-D-erythritol | cytosol | 2.7.1.148 | BJKHBEAE_01480 | -
2-Phospho-4-(cytidine 5'-diphospho)-2-C-methyl-D-erythritol CMP-lyase (cyclizing) | 2-phospho-4--cytidine5-diphospho-2-C-methyl-D-erythritol <=> CMP + 2-C-methyl-D-erythritol2-4-cyclodiphosphate | cytosol | 4.6.1.12 | BJKHBEAE_00798 | -
(E)-4-hydroxy-3-methylbut-2-en-1-yl-diphosphate:oxidized ferredoxinoxidoreductase (hydrating) | 2 H+ + 2-C-methyl-D-erythritol2-4-cyclodiphosphate + 2 Reducedferredoxin => H2O + 1-Hydroxy-2-methyl-2-butenyl 4-diphosphate + 2 Oxidizedferredoxin | cytosol | 1.17.7.1 | - | -
1-hydroxy-2-methyl-2-(E)-butenyl 4-diphosphate reductase (dmpp) | NADH + H+ + 1-Hydroxy-2-methyl-2-butenyl 4-diphosphate => H2O + NAD + DMAPP | cytosol | 1.17.1.2 | BJKHBEAE_01523 | -
Isopentenyl-diphosphate delta3-delta2-isomerase | Isopentenyldiphosphate <=> DMAPP | cytosol | 5.3.3.2 | BJKHBEAE_02351 | -
Dimethylallyl-diphosphate:isopentenyl-diphosphate | Isopentenyldiphosphate + DMAPP => PPi + H+ + Geranyldiphosphate | cytosol | 2.5.1.1 | BJKHBEAE_02487 | -
Geranyl-diphosphate:isopentenyl-diphosphate geranyltrans-transferase | Isopentenyldiphosphate + Geranyldiphosphate => PPi + H+ + Farnesyldiphosphate | cytosol | 2.5.1.10 | BJKHBEAE_02487 | -
(2E,6E)-farnesyl-diphosphate:isopentenyl-diphosphate farnesyltranstransferase (adding 5 isopentenyl units) | 5 Isopentenyldiphosphate + Farnesyldiphosphate => 5 PPi + 5 H+ + Farnesylfarnesylgeraniol | cytosol | 2.5.1.90 | BJKHBEAE_01990 | -
isopentenyl-diphosphate:NAD(P)+ oxidoreductase | NADPH + H+ + 1-Hydroxy-2-methyl-2-butenyl 4-diphosphate => H2O + NADP + Isopentenyldiphosphate | cytosol | 1.17.1.2 | BJKHBEAE_01523 | -
(2E,6E)-farnesyl-diphosphate:isopentenyl-diphosphate cistransferase (adding 8 isopentenyl units) | 7 Isopentenyldiphosphate + trans,trans,cis-Geranylgeranyl diphosphate => 7 PPi + 7 H+ + Bactoprenyl diphosphate | cytosol | 2.5.1.31 | - | -

Genes: BJKHBEAE_01663, BJKHBEAE_02351, BJKHBEAE_00798, BJKHBEAE_01480, BJKHBEAE_01523, BJKHBEAE_00799, BJKHBEAE_02487, BJKHBEAE_01990

Subsystem: Terpenoid backbone biosynthesis